Glycolysis / Gluconeogenesis in Lactobacillus acidipiscis ACA DC 1533
Subsystem of EMBL GEMs Lactobacillus acidipiscis ACA DC 1533, a genome-scale metabolic model of Lactobacillus acidipiscis ACA DC 1533. It holds 20 reactions and 28 genes.
The model file names no subsystems; reactions are grouped by the subsystem or pathway that their identifiers have in BiGG, VMH, KEGG or MetaCyc, so a group may be only a fragment of its pathway.

1. Alcohol dehydrogenase (ethanol, NADP) (ALCD2y), EC 1.1.1.1, 1.1.1.184, 1.1.1.2
   Ethanol + NADP+ ⇌ Acetaldehyde + H+ + NADPH  (cytosol)
   Genes: BQ5903_RS00585

2. Enolase (ENO), EC 4.2.1.11
   D-Glycerate 2-phosphate ⇌ H2O + Phosphoenolpyruvate  (cytosol)
   Genes: eno

3. Pyruvate kinase (PYK), EC 2.7.1.40
   ADP + H+ + Phosphoenolpyruvate → ATP + Pyruvate  (cytosol)
   Genes: pyk

4. L-lactate dehydrogenase (LDH_L), EC 1.1.1.27
   L-Lactate + NAD+ ⇌ H+ + NADH + Pyruvate  (cytosol)
   Genes: BQ5903_RS01395 or BQ5903_RS03785

5. Pyruvate dehydrogenase (PDH), EC 2.3.1.12
   CoA + NAD+ + Pyruvate → Acetyl-CoA + CO2 + NADH  (cytosol)
   Genes: (lpdA and BQ5903_RS11950 and BQ5903_RS11945) or (lpdA and BQ5903_RS11950 and BQ5903_RS11945 and pdhA)

6. Phosphoenolpyruvate synthase (PPS), EC 2.7.9.2
   ATP + H2O + Pyruvate → AMP + 2 H+ + Phosphoenolpyruvate + Phosphate  (cytosol)
   Genes: ppsA

7. Glycine-cleavage complex (GCCc), EC 1.8.1.4
   NAD+ + Dihydrolipolprotein → H+ + NADH + Lipoylprotein  (cytosol)
   Genes: lpdA

8. Phosphoglycerate mutase (PGM), EC 5.4.2.12
   D-Glycerate 2-phosphate ⇌ 3-Phospho-D-glycerate  (cytosol)
   Genes: BQ5903_RS06885 or BQ5903_RS00330 or BQ5903_RS02530 or BQ5903_RS09065 or BQ5903_RS07500 or BQ5903_RS02825 or BQ5903_RS08635

9. Phosphoglycerate kinase (PGK), EC 2.7.2.3
   3-Phospho-D-glycerate + ATP ⇌ 3-Phospho-D-glyceroyl phosphate + ADP  (cytosol)
   Genes: BQ5903_RS04225

10. Glyceraldehyde-3-phosphate dehydrogenase (GAPD), EC 1.2.1.59
   Glyceraldehyde 3-phosphate + NAD+ + Phosphate ⇌ 3-Phospho-D-glyceroyl phosphate + H+ + NADH  (cytosol)
   Genes: gap

11. Fructose-bisphosphate aldolase (FBA), EC 4.1.2.13
   D-Fructose 1,6-bisphosphate ⇌ Dihydroxyacetone phosphate + Glyceraldehyde 3-phosphate  (cytosol)
   Genes: fba

12. Triose-phosphate isomerase (TPI), EC 5.3.1.1
   Dihydroxyacetone phosphate ⇌ Glyceraldehyde 3-phosphate  (cytosol)
   Genes: tpiA

13. Fructose-bisphosphatase (FBP), EC 3.1.3.11
   D-Fructose 1,6-bisphosphate + H2O → D-Fructose 6-phosphate + Phosphate  (cytosol)
   Genes: WP_079579686.1

14. Phosphofructokinase (PFK), EC 2.7.1.11
   ATP + D-Fructose 6-phosphate → ADP + D-Fructose 1,6-bisphosphate + H+  (cytosol)
   Genes: pfkA

15. Glucose-6-phosphate isomerase (PGI), EC 5.3.1.9
   D-Glucose 6-phosphate ⇌ D-Fructose 6-phosphate  (cytosol)
   Genes: BQ5903_RS04425

16. Glucose-6-phosphate phosphatase (G6PP), EC 3.1.3.9
   D-Glucose 6-phosphate + H2O → D-Glucose + Phosphate  (cytosol)
   Genes: BQ5903_RS11450

17. Hexokinase (D-glucose:ATP) (HEX1), EC 2.7.1.2
   ATP + D-Glucose → ADP + D-Glucose 6-phosphate + H+  (cytosol)
   Genes: BQ5903_RS05140

18. Glycogen phosphorylase (GLCP)
   Glycogen + Phosphate → D-Glucose 1-phosphate  (cytosol)

19. Glucose-1-phosphate adenylyltransferase (GLGC), EC 2.7.7.27
   ATP + D-Glucose 1-phosphate + H+ → ADPglucose + Diphosphate  (cytosol)
   Genes: galU

20. Glycogen synthase (ADPGlc) (GLCS1), EC 2.4.1.21
   ADPglucose → ADP + Glycogen + H+  (cytosol)
   Genes: WP_079579472.1